Organism: Escherichia coli K-12 MG1655
Source: ECMDB

## Reactions of these enzymes among the pathway's metabolites
1. Dihydroxyacetone phosphate + Hydrogen Ion + NADPH => NADP + Glycerol 3-phosphate; enzyme: Glycerol-3-phosphate dehydrogenase [NAD(P)+] (gpsA)
2. DG(19:1(9Z)/18:1(9Z)/0:0) + Hydrogen Ion + Cytidine triphosphate => Pyrophosphate + CDP-DG(19:1(9Z)/18:1(9Z)); enzyme: Phosphatidate cytidylyltransferase (cdsA)
3. CDP-DG(19:1(9Z)/18:1(9Z)) + Glycerol 3-phosphate => Hydrogen Ion + Cytidine monophosphate + PGP(18:1(9Z)/18:1(9Z)); enzyme: CDP-diacylglycerol--glycerol-3-phosphate 3-phosphatidyltransferase (pgsA)

## Proteins
1-acyl-sn-glycerol-3-phosphate acyltransferase (plsC, b3018, P26647); Acyl carrier protein (acpP, b1094, P0A6A8); CDP-diacylglycerol--glycerol-3-phosphate 3-phosphatidyltransferase (pgsA, b1912, P0ABF8); CDP-diacylglycerol--serine O-phosphatidyltransferase (pssA, b2585, P23830); Cardiolipin synthase C (clsC, b1046, P75919); Glycerol-3-phosphate acyltransferase (plsB, b4041, P0A7A7); Glycerol-3-phosphate dehydrogenase [NAD(P)+] (gpsA, b3608, P0A6S7); Phosphatidate cytidylyltransferase (cdsA, b0175, P0ABG1); Phosphatidylglycerophosphatase A (pgpA, b0418, P18200); Phosphatidylglycerophosphatase B (pgpB, b1278, P0A924); Phosphatidylserine decarboxylase proenzyme (psd, b4160, P0A8K1)

## Metabolites
CDP-DG(19:1(9Z)/18:1(9Z)); CL(18:1(9Z)/19:0cycv8c/19:0cycv8c/14:0); Carbon dioxide; Coenzyme A; Cytidine monophosphate; Cytidine triphosphate; DG(19:1(9Z)/18:1(9Z)/0:0); Dihydroxyacetone phosphate; Ethanolamine; Glycerol 3-phosphate; Hydrogen ion; L-Serine; LPA(18:1(9Z)/0:0); NADP; NADPH; Octadecenoyl-CoA (N-C18:1CoA); PE(18:1(9Z)/19:iso); PG(19:0cycv8c/14:0(3-OH)); PGP(18:1(9Z)/18:1(9Z)); PGP(19:0cycv8c/14:0(3-OH)); PS(18:1(9Z)/19:iso); PS(19:iso/18:1(9Z)); Phosphate; Pyrophosphate; Stearoyl-CoA; Water

Pathway: phospholipid biosynthesis (CL(18:1(9Z)/19:0cycv8c/19:0cycv8c/14:0)) (PW001249)